XR_RA (itsamit/BovineGut): Streptomycin biosynthesis
Organism: an organism or community that the file does not name
12 reactions and 23 genes.
The model file names no subsystems; reactions are grouped by the subsystem or pathway that their identifiers have in BiGG, VMH, KEGG or MetaCyc, so a group may be only a fragment of its pathway.

1. dTTP:alpha-D-glucose-1-phosphate thymidylyltransferase, EC 2.7.7.24
   Glucose-1-phosphate + TTP ⇌ PPi + dTDPglucose  (c0ra)
   Genes: fig|6666666.1104744.peg.4166 or fig|6666666.1104744.peg.435

2. dTDPglucose 4,6-hydro-lyase, EC 4.2.1.46
   dTDPglucose → H2O + dTDP-4-oxo-6-deoxy-D-glucose  (c0ra)
   Genes: fig|6666666.1104744.peg.4169 or fig|6666666.1104744.peg.437 or fig|6666666.1104744.peg.3274

3. dTDP-4-dehydro-6-deoxy-D-glucose 3,5-epimerase, EC 5.1.3.13
   dTDP-4-oxo-6-deoxy-D-glucose ⇌ dTDP-4-oxo-L-rhamnose  (c0ra)
   Genes: fig|6666666.1104744.peg.436 or fig|6666666.1104744.peg.4167

4. dTDP-6-deoxy-L-mannose:NADP+ 4-oxidoreductase, EC 1.1.1.133
   dTDP-rhamnose + NADP ⇌ NADPH + H+ + dTDP-4-oxo-L-rhamnose  (c0ra)
   Genes: fig|6666666.1104744.peg.439 or fig|6666666.1104744.peg.3896 or fig|6666666.1104744.peg.4168 or fig|6666666.1104744.peg.4168 or fig|6666666.1104744.peg.3896 or fig|6666666.1104744.peg.439

5. ATP:D-glucose 6-phosphotransferase, EC 2.7.1.1, 2.7.1.2
   ATP + D-Glucose → ADP + H+ + D-glucose-6-phosphate  (c0ra)

6. dTTP:alpha-D-glucose-1-phosphate thymidylyltransferase, EC 2.7.7.24
   Glucose-1-phosphate + TTP ⇌ PPi + dTDPglucose  (c0pr)
   Genes: fig|6666666.670881.peg.1623 or fig|6666666.670881.peg.225

7. dTDPglucose 4,6-hydro-lyase, EC 4.2.1.46
   dTDPglucose → H2O + dTDP-4-oxo-6-deoxy-D-glucose  (c0pr)
   Genes: fig|6666666.670881.peg.173 or fig|6666666.670881.peg.2656 or fig|6666666.670881.peg.1501 or fig|6666666.670881.peg.1622

8. dTDP-4-dehydro-6-deoxy-D-glucose 3,5-epimerase, EC 5.1.3.13
   dTDP-4-oxo-6-deoxy-D-glucose ⇌ dTDP-4-oxo-L-rhamnose  (c0pr)
   Genes: fig|6666666.670881.peg.81 or fig|6666666.670881.peg.444

9. dTDP-6-deoxy-L-mannose:NADP+ 4-oxidoreductase, EC 1.1.1.133
   dTDP-rhamnose + NADP ⇌ NADPH + H+ + dTDP-4-oxo-L-rhamnose  (c0pr)
   Genes: fig|6666666.670881.peg.235 or fig|6666666.670881.peg.235

10. 1D myo Inositol 3 phosphate phosphohydrolase, EC 3.1.3.25
   Inositol 3-phosphate + H2O → Phosphate + L-Inositol  (c0pr)
   Genes: fig|6666666.670881.peg.1212

11. ATP:streptomycin 6-phosphotransferase, EC 2.7.1.72
   Streptomycin + ATP ⇌ Streptomycin 6-phosphate + ADP  (c0pr)
   Genes: fig|6666666.670881.peg.2978 or fig|6666666.670881.peg.2977

12. ATP:D-glucose 6-phosphotransferase, EC 2.7.1.1, 2.7.1.2
   ATP + D-Glucose → ADP + H+ + D-glucose-6-phosphate  (c0pr)
   Genes: fig|6666666.618173.peg.399

Genes: fig|6666666.1104744.peg.436, fig|6666666.1104744.peg.4167, fig|6666666.1104744.peg.4169, fig|6666666.1104744.peg.437, fig|6666666.1104744.peg.3274, fig|6666666.1104744.peg.4166, fig|6666666.1104744.peg.435, fig|6666666.1104744.peg.439, fig|6666666.1104744.peg.3896, fig|6666666.1104744.peg.4168, fig|6666666.670881.peg.81, fig|6666666.670881.peg.444, fig|6666666.670881.peg.173, fig|6666666.670881.peg.2656, fig|6666666.670881.peg.1501, fig|6666666.670881.peg.1622, fig|6666666.670881.peg.1623, fig|6666666.670881.peg.225, fig|6666666.670881.peg.1212, fig|6666666.670881.peg.2978, fig|6666666.670881.peg.2977, fig|6666666.670881.peg.235, fig|6666666.618173.peg.399